AGORA2 Helicobacter pylori Gambia94 24: genome-scale metabolic model of Helicobacter pylori Gambia94 24 (version 2.01)
AGORA2 reconstructs the metabolism of human-associated microbes: drafts from KBase/ModelSEED refined with the DEMETER pipeline (Heinken et al. 2023, PMID 36658342).

The model has 1290 reactions, 1337 metabolites and 623 genes. Metabolites by compartment: cytoplasm 1115, extracellular 111, periplasm 111.
Reactions are grouped by the subsystem they have in other AGORA2 strains.

Subsystems (reactions, genes):
- Transport, periplasmatic: 213, 0
- Glycerophospholipid metabolism: 148, 34
- Exchange/demand reaction: 125, 106
- Fatty acid synthesis: 99, 6
- Nucleotide interconversion: 52, 28
- Cell wall biosynthesis: 35, 26
- Lipopolysaccharide biosynthesis: 31, 21
- Folate metabolism: 25, 20
- Arginine and proline metabolism: 24, 32
- Glycolysis/gluconeogenesis: 20, 19
- Ubiquinone and other terpenoid-quinone biosynthesis: 19, 8
- Pentose phosphate pathway: 19, 16
- Peptide metabolism: 18, 2
- Xenobiotics metabolism: 18, 10
- Valine, leucine, and isoleucine metabolism: 15, 8
- Citric acid cycle: 15, 17
- Glycine, serine, alanine, and threonine metabolism: 15, 17
- NAD metabolism: 15, 12
- Terpenoid backbone biosynthesis: 14, 9
- Lysine metabolism: 13, 17
- Tryptophan metabolism: 13, 20
- Methionine and cysteine metabolism: 13, 13
- Flavonoid, isoflavonoid, and polyphenol metabolism: 13, 8
- Vitamin B6 metabolism: 12, 13
- CoA synthesis: 11, 10
- Purine synthesis: 11, 6
- Vitamin B2 metabolism: 11, 13
- Purine catabolism: 10, 11
- Vitamin B12 metabolism: 10, 1
- Pyruvate metabolism: 10, 18
- Aminosugar metabolism: 10, 12
- Alanine and aspartate metabolism: 10, 10
- Miscellaneous: 10, 17
- Phenylalanine metabolism: 10, 12
- Fatty acid oxidation: 9, 7
- Pyrimidine synthesis: 9, 11
- Fructose and mannose metabolism: 9, 11
- Glutathione metabolism: 8, 6
- Biotin metabolism: 8, 8
- Heme synthesis: 8, 8
- Pyrimidine catabolism: 7, 6
- Propanoate metabolism: 7, 10
- Glutamate metabolism: 7, 8
- Thiamine metabolism: 7, 11
- Tyrosine metabolism: 6, 7
- Pentose and glucuronate interconversions: 6, 7
- Respiration: 6, 6
- Sulfur metabolism: 5, 8
- Urea cycle: 5, 8
- Nucleotide sugar metabolism: 4, 2
- Phenylpropanoid biosynthesis: 4, 2
- Drug metabolism: 4, 2
- Galactose metabolism: 4, 8
- Cholesterol metabolism: 4, 3
- O-glycan degradation: 4, 1
- Vitamin A metabolism: 4, 5
- Beta-alanine metabolism: 3, 4
- N-glycan degradation: 3, 3
- Bile acid metabolism: 3, 1
- Tetrahydrobiopterin metabolism: 3, 2
- Methane metabolism: 3, 2
- Inositol phosphate metabolism: 3, 4
- ROS detoxification: 3, 7
- Ascorbate and aldarate metabolism: 2, 3
- Zeatin biosynthesis: 2, 2
- Aminobenzoate degradation: 2, 2
- Nucleotide salvage pathway: 2, 3
- Atrazine degradation: 2, 2
- Oxidative phosphorylation: 2, 3
- Squalene and cholesterol synthesis: 2, 3
- tRNA Charging: 2, 3
- Glyoxylate and dicarboxylate metabolism: 2, 1
- Selenoamino acid metabolism: 2, 2
- Histidine metabolism: 2, 3
- Taurine and hypotaurine metabolism: 2, 4
- Histone phosphorylation: 2, 4
- Limonene and pinene degradation: 2, 2
- Unassigned: 2, 1
- Benzoate degradation: 1, 1
- Butanoate metabolism: 1, 1
- Carbon fixation pathways in prokaryotes: 1, 2
- Plant polysaccharide degradation: 1, 1
- Steroid metabolism: 1, 1
- Transport, extracellular: 1, 0
- C5-branched dibasic acid metabolism: 1, 2
- Geraniol degradation: 1, 2
- Sphingolipid metabolism: 1, 2
- Naphthalene degradation: 1, 1
- Cyanoamino acid metabolism: 1, 2
- Starch and sucrose metabolism: 1, 1
- Isoquinoline alkaloid biosynthesis: 1, 1
- Others: 1, 2
- CoA catabolism: 1, 1
- Bile acid synthesis: 1, 2
- Reactions with no subsystem: 1, 0